# De Novo Triacylglycerol Biosynthesis TG(i-22:0/a-15:0/i-24:0) (SMP0111611, PW112654)

Organism: Bos taurus
Category: Metabolite Pathway / Metabolic
Propagated by homology from SMP0042013

## Summary
A triglyceride (TG, triacylglycerol, TAG, or triacylglyceride) is an ester derived from glycerol and three fatty acids. Triglycerides are the main constituents of body fat in humans and other animals, as well as vegetable fat. They are also present in the blood to enable the bidirectional transference of adipose fat and blood glucose from the liver, and are a major component of human skin oils (Wikipedia). De novo biosynthesis of triglycerides is also known as the phosphatidic acid pathway, and it is mainly associated with the liver and adipose tissue. All membrane-localized enzymes are coloured dark green in the image. First, dihydroxyacetone phosphate (or glycerone phosphate) from glycolysis is used by the cytosolic enzyme glycerol-3-phosphate dehydrogenase [NAD(+)] to synthesize sn-glycerol 3-phosphate. Second, the mitochondrial outer membrane enzyme glycerol-3-phosphate acyltransferase esterifies an acyl-group to the sn-1 position of sn-glycerol 3-phosphate to form 1-acyl-sn-glycerol 3-phosphate (lysophosphatidic acid or LPA). The next three steps are localized to the endoplasmic reticulum membrane. The enzyme 1-acyl-sn-glycerol-3-phosphate acyltransferase converts LPA into phosphatidic acid (1,2-diacyl-sn-glycerol 3-phosphate) by esterifying an acyl-group to the sn-2 position of the glycerol backbone. Next, magnesium-dependent phosphatidate phosphatase catalyzes the conversion of phosphatidic acid into diacylglycerol. Last, the enzyme diacylglycerol O-acyltransferase synthesizes triacylglycerol from diacylglycerol and a fatty acyl-CoA.

## Proteins
Glycerol-3-phosphate dehydrogenase [NAD(+)], cytoplasmic (GPD1, Q5EA88); Dihydroxyacetone phosphate acyltransferase (GNPAT, A4IF87); Lipin 1 (LPIN1, E1BPE8); Diacylglycerol O-acyltransferase 1 (DGAT1, Q8MK44); 1-acyl-sn-glycerol-3-phosphate acyltransferase alpha (AGPAT1, Q95JH2)

## Metabolites
Anteisopentadecanoyl-CoA; Coenzyme A; DG(i-22:0/a-15:0/0:0); Dihydroxyacetone phosphate; Glycerol 3-phosphate; Hydrogen Ion; Isodocosanoyl-CoA; Isotetracosanoyl-CoA; LPA(i-22:0/0:0); NAD; NADH; PA(i-22:0/a-15:0); Phosphate; TG(i-22:0/a-15:0/i-24:0); Water

## Steps
1. NADH + Dihydroxyacetone phosphate + Hydrogen Ion => NAD + Glycerol 3-phosphate; catalyst: Glycerol-3-phosphate dehydrogenase [NAD(+)], cytoplasmic (GPD1)
2. Isodocosanoyl-CoA + Glycerol 3-phosphate => Coenzyme A + LPA(i-22:0/0:0); catalyst: Dihydroxyacetone phosphate acyltransferase (GNPAT)
3. Transport: LPA(i-22:0/0:0) [Mitochondrial Outer Membrane] => LPA(i-22:0/0:0) [Endoplasmic Reticulum Membrane]
4. Anteisopentadecanoyl-CoA + LPA(i-22:0/0:0) => Coenzyme A + PA(i-22:0/a-15:0); catalyst: 1-acyl-sn-glycerol-3-phosphate acyltransferase alpha (AGPAT1)
5. Water + PA(i-22:0/a-15:0) => DG(i-22:0/a-15:0/0:0) + Phosphate; catalyst: Lipin 1 (LPIN1)
6. Isotetracosanoyl-CoA + DG(i-22:0/a-15:0/0:0) => Coenzyme A + TG(i-22:0/a-15:0/i-24:0); catalyst: Diacylglycerol O-acyltransferase 1 (DGAT1)

## Linked pathways
Glycolysis via Dihydroxyacetone phosphate

## References
PMID 8944226, PMID 16305752, PMID 11860120, PMID 19393038, PMID 11827942, PMID 12077321